A KEGG organism pathway
Organism: Ruminococcus torques (Prokaryotes > Bacteria > Clostridia > Mediterraneibacter) (part 5 of 5)
Projected from a reference pathway through KEGG orthologs, so not all of it need apply to this organism.

[Further reactions]
* Biotinyl-5'-AMP <=> Holo-[carboxylase]. Biotinyl-5'-AMP + Apo-[carboxylase] <=> AMP + Holo-[carboxylase] (R05145, EC 6.3.4.15). Catalysed by BirA family transcriptional regulator, biotin operon repressor / biotin---[acetyl-CoA-carboxylase] ligase: RTO_30410.
* Starch <=> Dextrin. Starch <=> Dextrin + Maltose (R02112, EC 3.2.1.133). Catalysed by cyclomaltodextrinase / maltogenic alpha-amylase / neopullulanase: RTO_05400.
* Cyclomaltodextrin <=> Maltodextrin. Cyclomaltodextrin + H2O <=> Maltodextrin (R03122, EC 3.2.1.54). Catalysed by cyclomaltodextrinase / maltogenic alpha-amylase / neopullulanase: RTO_05400.
* Maltodextrin <=> Maltose. Maltodextrin + H2O <=> Maltose (R11262, EC 3.2.1.133). Catalysed by cyclomaltodextrinase / maltogenic alpha-amylase / neopullulanase: RTO_05400.
* Maltose <=> D-Glucose. Maltose + H2O <=> 2 D-Glucose (R00028, EC 3.2.1.20). Catalysed by alpha-glucosidase: RTO_02710.
* Maltose <=> D-Glucose. Amylose + n D-Glucose <=> n Maltose (R05196, EC 2.4.1.25). Catalysed by 4-alpha-glucanotransferase: RTO_00220.
* Tetrahydrobiopterin <=> 7,8-Dihydrobiopterin. Tetrahydrobiopterin + NADP+ <=> 7,8-Dihydrobiopterin + NADPH + H+ (R11765, EC 1.5.1.3). Catalysed by dihydrofolate reductase: RTO_24020.
* Naringenin 7-O-beta-D-glucoside <=> Naringin. Naringin + H2O <=> Naringenin 7-O-beta-D-glucoside + beta-L-Rhamnose (R13064, EC 3.2.1.40). Catalysed by alpha-L-rhamnosidase: RTO_25000, RTO_25170.
* Naringenin <=> Naringenin 7-O-beta-D-glucoside. Naringenin 7-O-beta-D-glucoside + H2O <=> Naringenin + beta-D-Glucose (R13081, EC 3.2.1.21). Catalysed by beta-glucosidase: RTO_24470, RTO_25150.
* N-Acetylneuraminate <=> N-Acetyl-D-mannosamine. N-Acetylneuraminate <=> N-Acetyl-D-mannosamine + Pyruvate (R01811, EC 4.1.3.3). Catalysed by N-acetylneuraminate lyase: RTO_23820.
* (S)-4-Hydroxymandelonitrile <=> Dhurrin. Dhurrin + H2O <=> (S)-4-Hydroxymandelonitrile + beta-D-Glucose (R10035, EC 3.2.1.21). Catalysed by beta-glucosidase: RTO_24470, RTO_25150.
* Propanoate <=> Propanoyl-CoA. ATP + Propanoate + CoA <=> ADP + Orthophosphate + Propanoyl-CoA (R00920, EC 6.2.1.13). Catalysed by acetate---CoA ligase (ADP-forming) subunit alpha: RTO_07190.
* Propanoate <=> Propanoyl-CoA. Acetyl-CoA + Propanoate <=> Acetate + Propanoyl-CoA (R00928, EC 2.8.3.1). Catalysed by propionate CoA-transferase: RTO_09170, RTO_23200, RTO_25900.
* Propanoate <=> Propanoyl phosphate. ATP + Propanoate <=> ADP + Propanoyl phosphate (R01353, EC 2.7.2.1). Catalysed by acetate kinase: RTO_17680.
* D-Tagatose 6-phosphate <=> D-Tagatose 1,6-bisphosphate. D-Tagatose 6-phosphate + ATP <=> D-Tagatose 1,6-bisphosphate + ADP (R03236, EC 2.7.1.11, 2.7.1.144). Catalysed by 6-phosphofructokinase 1: RTO_23100; tagatose 6-phosphate kinase: RTO_08800; ATP-dependent phosphofructokinase / diphosphate-dependent phosphofructokinase: RTO_02210, RTO_06820.
* D-Tagatose 1,6-bisphosphate <=> D-Glyceraldehyde 3-phosphate. D-Tagatose 1,6-bisphosphate <=> Glycerone phosphate + D-Glyceraldehyde 3-phosphate (R01069, EC 4.1.2.40). Catalysed by tagatose 1,6-diphosphate aldolase GatY/KbaY: RTO_08840.
* D-Tagatose 6-phosphate <=> D-Tagatose 1,6-bisphosphate. CTP + D-Tagatose 6-phosphate <=> CDP + D-Tagatose 1,6-bisphosphate (R03237, EC 2.7.1.11). Catalysed by 6-phosphofructokinase 1: RTO_23100.
* D-Tagatose 6-phosphate <=> D-Tagatose 1,6-bisphosphate. UTP + D-Tagatose 6-phosphate <=> UDP + D-Tagatose 1,6-bisphosphate (R03238, EC 2.7.1.11). Catalysed by 6-phosphofructokinase 1: RTO_23100.
* D-Tagatose 6-phosphate <=> D-Tagatose 1,6-bisphosphate. ITP + D-Tagatose 6-phosphate <=> IDP + D-Tagatose 1,6-bisphosphate (R03239, EC 2.7.1.11). Catalysed by 6-phosphofructokinase 1: RTO_23100.
* myo-Inositol 4-phosphate <=> myo-Inositol. myo-Inositol 4-phosphate + H2O <=> myo-Inositol + Orthophosphate (R01186, EC 3.1.3.25). Catalysed by myo-inositol-1(or 4)-monophosphatase: RTO_29960.
* Glycerone <=> Glycerol. Glycerol + NAD+ <=> Glycerone + NADH + H+ (R01034, EC 1.1.1.6). Catalysed by glycerol dehydrogenase: RTO_27640.
* Carboxyspermidine <=> Spermidine. Carboxyspermidine <=> Spermidine + CO2 (R09081, EC 4.1.1.96). Catalysed by carboxynorspermidine decarboxylase: RTO_08350.
* Agmatine <=> N1-[(S)-3-amino-3-carboxypropyl]agmatine. N1-[(S)-3-amino-3-carboxypropyl]agmatine + NADP+ + H2O <=> Agmatine + L-Aspartate 4-semialdehyde + NADPH + H+ (R13291, EC 1.5.1.55). Catalysed by carboxyaminopropylagmatine dehydrogenase: RTO_08360.
* N1-[(S)-3-amino-3-carboxypropyl]agmatine <=> N1-(3-Aminopropyl)agmatine. N1-[(S)-3-amino-3-carboxypropyl]agmatine <=> N1-(3-Aminopropyl)agmatine + CO2 (R13284, EC 4.1.1.127). Catalysed by carboxyaminopropylagmatine decarboxylase: RTO_08350.
* 3,4-Dihydroxymandelaldehyde <=> 3,4-Dihydroxyphenylethyleneglycol. 3,4-Dihydroxyphenylethyleneglycol + NAD+ <=> 3,4-Dihydroxymandelaldehyde + NADH + H+ (R04880, EC 1.1.1.1). Catalysed by acetaldehyde dehydrogenase / alcohol dehydrogenase: RTO_09610.
* Creatinine <=> Creatine. Creatinine + H2O <=> Creatine (R01884, EC 3.5.2.10). Catalysed by creatinine amidohydrolase: RTO_03300.
* 3'-Phosphoadenylyl sulfate <=> Adenylyl sulfate. 3'-Phosphoadenylyl sulfate + H2O <=> Adenylyl sulfate + Orthophosphate (R00508, EC 3.1.3.7). Catalysed by bifunctional oligoribonuclease and PAP phosphatase NrnA: RTO_19530.
* D-Galactose <=> D-Tagatose (R13545, EC 5.3.1.4). Catalysed by L-arabinose isomerase: RTO_26010.
* UDP-L-arabinose <=> UDP-L-arabinofuranose (R09009, EC 5.4.99.9). Catalysed by UDP-galactopyranose mutase: RTO_22190.
* Lactose <=> alpha-D-Glucose + D-Galactose. Lactose + H2O <=> alpha-D-Glucose + D-Galactose (R01678, EC 3.2.1.23). Catalysed by beta-galactosidase: RTO_20760, RTO_24980.
* Raffinose <=> Sucrose. Raffinose + H2O <=> D-Galactose + Sucrose (R01103, EC 3.2.1.22). Catalysed by alpha-galactosidase: RTO_02770, RTO_13840, RTO_25230.
* Raffinose <=> Melibiose. Raffinose + H2O <=> Melibiose + D-Fructose (R02410, EC 3.2.1.26). Catalysed by beta-fructofuranosidase: RTO_01630, RTO_06850, RTO_23640.
* Melibiose <=> D-Glucose. Melibiose + H2O <=> D-Galactose + D-Glucose (R01101, EC 3.2.1.22). Catalysed by alpha-galactosidase: RTO_02770, RTO_13840, RTO_25230.
* Stachyose <=> D-Gal alpha 1->6D-Gal alpha 1->6D-Glucose. Stachyose + H2O <=> D-Gal alpha 1->6D-Gal alpha 1->6D-Glucose + D-Fructose (R03635, EC 3.2.1.26). Catalysed by beta-fructofuranosidase: RTO_01630, RTO_06850, RTO_23640.
* D-Gal alpha 1->6D-Gal alpha 1->6D-Glucose <=> D-Galactose. D-Gal alpha 1->6D-Gal alpha 1->6D-Glucose + H2O <=> D-Galactose + Melibiose (R05549, EC 3.2.1.22). Catalysed by alpha-galactosidase: RTO_02770, RTO_13840, RTO_25230.
* Raffinose <=> Stachyose. Stachyose + H2O <=> Raffinose + D-Galactose (R03634, EC 3.2.1.22). Catalysed by alpha-galactosidase: RTO_02770, RTO_13840, RTO_25230.
* sn-Glycerol 3-phosphate <=> Glycerone phosphate. sn-Glycerol 3-phosphate + NAD+ <=> Glycerone phosphate + NADH + H+ (R00842, EC 1.1.1.94). Catalysed by glycerol-3-phosphate dehydrogenase (NAD(P)+): RTO_27360.
* sn-Glycerol 3-phosphate <=> Glycerone phosphate. sn-Glycerol 3-phosphate + NADP+ <=> Glycerone phosphate + NADPH + H+ (R00844, EC 1.1.1.94). Catalysed by glycerol-3-phosphate dehydrogenase (NAD(P)+): RTO_27360.
* sn-Glycerol 3-phosphate <=> Glycerol. ATP + Glycerol <=> ADP + sn-Glycerol 3-phosphate (R00847, EC 2.7.1.30). Catalysed by glycerol kinase: RTO_11150.
* sn-Glycerol 3-phosphate <=> Glycerone phosphate. sn-Glycerol 3-phosphate + FAD <=> Glycerone phosphate + FADH2 (R00848, EC 1.1.5.3). Catalysed by glycerol-3-phosphate dehydrogenase: RTO_06700.
* sn-Glycerol 3-phosphate <=> 1-Acyl-sn-glycerol 3-phosphate. Acyl phosphate + sn-Glycerol 3-phosphate <=> 1-Acyl-sn-glycerol 3-phosphate + Orthophosphate (R12241, EC 2.3.1.275). Catalysed by acyl phosphate:glycerol-3-phosphate acyltransferase: RTO_27350.
* 1,2-Diacyl-sn-glycerol <=> Phosphatidate. ATP + 1,2-Diacyl-sn-glycerol <=> ADP + Phosphatidate (R02240, EC 2.7.1.107). Catalysed by diacylglycerol kinase (ATP): RTO_07690.
* N-Acetyl-D-glucosamine 6-phosphate <=> D-Glucosamine 6-phosphate. N-Acetyl-D-glucosamine 6-phosphate + H2O <=> D-Glucosamine 6-phosphate + Acetate (R02059, EC 3.5.1.25). Catalysed by N-acetylglucosamine-6-phosphate deacetylase: RTO_00320, RTO_23870.
* N-Acetyl-D-glucosamine 6-phosphate <=> N-Acetyl-D-mannosamine 6-phosphate (R02087, EC 5.1.3.9). Catalysed by N-acylglucosamine-6-phosphate 2-epimerase: RTO_23810.
* Ethylene glycol <=> Glycolaldehyde. Ethylene glycol + NAD+ <=> Glycolaldehyde + NADH + H+ (R01781, EC 1.1.1.77). Catalysed by lactaldehyde reductase: RTO_07870.
* Lactosylceramide <=> Globotriaosylceramide. H2O + Globotriaosylceramide <=> D-Galactose + Lactosylceramide (R05961, EC 3.2.1.22). Catalysed by alpha-galactosidase: RTO_02770, RTO_13840, RTO_25230.
* CDP-diacylglycerol <=> Phosphatidylglycerophosphate. CDP-diacylglycerol + sn-Glycerol 3-phosphate <=> CMP + Phosphatidylglycerophosphate (R01801, EC 2.7.8.5). Catalysed by CDP-diacylglycerol---glycerol-3-phosphate 3-phosphatidyltransferase: RTO_27550.
* Phosphatidylglycerophosphate <=> Phosphatidylglycerol. Phosphatidylglycerophosphate + H2O <=> Phosphatidylglycerol + Orthophosphate (R02029, EC 3.1.3.27). Catalysed by phosphatidylglycerophosphatase: RTO_15730.
* CDP-diacylglycerol + Phosphatidylglycerol <=> Cardiolipin. Phosphatidylglycerol + CDP-diacylglycerol <=> Cardiolipin + CMP (R02030, EC 2.7.8.41). Catalysed by cardiolipin synthase (CMP-forming): RTO_02990.
* Cardiolipin <=> Phosphatidylglycerol. 2 Phosphatidylglycerol <=> Cardiolipin + Glycerol (R07390, EC 2.7.8.-). Catalysed by cardiolipin synthase A/B: RTO_23050.
* Cardiolipin <=> Phosphatidylglycerol. Phosphatidylglycerol + Phosphatidylethanolamine <=> Cardiolipin + Ethanolamine (R11062, EC 2.7.8.-). Catalysed by cardiolipin synthase C: RTO_03030.
* D-Glucose 6-phosphate <=> D-Glucose. ATP + D-Glucose <=> ADP + D-Glucose 6-phosphate (R00299, EC 2.7.1.2). Catalysed by glucokinase: RTO_25380.
* D-Glucose 6-phosphate <=> D-Fructose 6-phosphate (R00771, EC 5.3.1.9). Catalysed by glucose-6-phosphate isomerase: RTO_18990.
* Lactosylceramide <=> Glucosylceramide. Lactosylceramide + H2O <=> Glucosylceramide + D-Galactose (R03355, EC 3.2.1.23). Catalysed by beta-galactosidase: RTO_20760, RTO_24980.
* L-Fucose <=> L-Fuculose (R03163, EC 5.3.1.25, 5.3.1.3). Catalysed by L-fucose/D-arabinose isomerase: RTO_10570.
* L-Fuculose 1-phosphate <=> Glycerone phosphate. L-Fuculose 1-phosphate <=> Glycerone phosphate + (S)-Lactaldehyde (R02262, EC 4.1.2.17). Catalysed by L-fuculose-phosphate aldolase: RTO_09100.
* Nitroalkane <=> Nitrite. Ethylnitronate + Oxygen + Reduced FMN <=> Acetaldehyde + Nitrite + FMN + H2O (R00025, EC 1.13.12.16). Catalysed by nitronate monooxygenase: RTO_07930.
* (R,R)-Tartaric acid <=> Oxaloacetate. (R,R)-Tartaric acid <=> Oxaloacetate + H2O (R00339, EC 4.2.1.32). Catalysed by L(+)-tartrate dehydratase alpha subunit: RTO_23480; L(+)-tartrate dehydratase beta subunit: RTO_23470.
* 4-Hydroxy-2-oxoglutarate <=> Glyoxylate. 4-Hydroxy-2-oxoglutarate <=> Pyruvate + Glyoxylate (R00470, EC 4.1.3.42). Catalysed by 2-dehydro-3-deoxyphosphogluconate aldolase / (4S)-4-hydroxy-2-oxoglutarate aldolase: RTO_10960.
* L-Asparagine <=> L-Aspartate. ATP + L-Aspartate + Ammonia <=> AMP + Diphosphate + L-Asparagine (R00483, EC 6.3.1.1). Catalysed by aspartate--ammonia ligase: RTO_15950.
* L-Asparagine <=> L-Aspartate. ATP + L-Aspartate + L-Glutamine + H2O <=> AMP + Diphosphate + L-Asparagine + L-Glutamate (R00578, EC 6.3.5.4). Catalysed by asparagine synthase (glutamine-hydrolysing): RTO_06950, RTO_16880.
* ITP <=> IMP. ITP + H2O <=> IMP + Diphosphate (R00720, EC 3.6.1.66). Catalysed by XTP/dITP diphosphohydrolase: RTO_22240.
* Ethanol <=> Acetaldehyde. Ethanol + NADP+ <=> Acetaldehyde + NADPH + H+ (R00746, EC 1.1.1.2). Catalysed by alcohol dehydrogenase (NADP+): RTO_08790.
* Ethanol <=> Acetaldehyde. Ethanol + NAD+ <=> Acetaldehyde + NADH + H+ (R00754, EC 1.1.1.1). Catalysed by acetaldehyde dehydrogenase / alcohol dehydrogenase: RTO_09610.
* D-Sorbitol <=> D-Fructose. D-Sorbitol + NAD+ <=> D-Fructose + NADH + H+ (R00875, EC 1.1.1.14). Catalysed by L-iditol 2-dehydrogenase: RTO_08810, RTO_09070, RTO_09250, RTO_25420, RTO_29560.
* ADP-ribose <=> D-Ribose 5-phosphate. ADP-ribose + H2O <=> AMP + D-Ribose 5-phosphate (R01054, EC 3.6.1.13, 3.6.1.-). Catalysed by ADP-ribose diphosphatase: RTO_17360.
* Butanal <=> Butanoyl-CoA. Butanal + CoA + NAD+ <=> Butanoyl-CoA + NADH + H+ (R01172, EC 1.2.1.10). Catalysed by acetaldehyde dehydrogenase / alcohol dehydrogenase: RTO_09610.
* O-Acetyl-L-homoserine <=> L-Homocysteine. O-Acetyl-L-homoserine + Hydrogen sulfide <=> L-Homocysteine + Acetate (R01287, EC 2.5.1.49). Catalysed by O-acetylhomoserine (thiol)-lyase: RTO_21860, RTO_31690.
* Cob(I)alamin <=> Cobamide coenzyme. ATP + Cob(I)alamin <=> Triphosphate + Cobamide coenzyme (R01492, EC 2.5.1.17). Catalysed by cob(I)alamin adenosyltransferase: RTO_03930.
* Deoxycytidine <=> dCMP. dCMP + H2O <=> Deoxycytidine + Orthophosphate (R01664, EC 3.1.3.5). Catalysed by 5'-nucleotidase / UDP-sugar diphosphatase: RTO_06770, RTO_32430.
* (R)-S-Lactoylglutathione <=> (R)-Lactate. (R)-S-Lactoylglutathione + H2O <=> Glutathione + (R)-Lactate (R01736, EC 3.1.2.6). Catalysed by hydroxyacylglutathione hydrolase: RTO_07370.
* O-Acetyl-L-homoserine <=> L-Homoserine. Acetyl-CoA + L-Homoserine <=> CoA + O-Acetyl-L-homoserine (R01776, EC 2.3.1.31). Catalysed by homoserine O-succinyltransferase/O-acetyltransferase: RTO_18750.
* O-Acetyl-L-homoserine <=> L-Homocysteine. O-Acetyl-L-homoserine + Thiosulfate + Thioredoxin + H+ <=> L-Homocysteine + Sulfite + Thioredoxin disulfide + Acetate (R02026). Catalysed by cystathionine gamma-synthase: RTO_31710; O-acetylhomoserine (thiol)-lyase: RTO_21860, RTO_31690.
* Propane-1,2-diol <=> (S)-Lactaldehyde. Propane-1,2-diol + NAD+ <=> (S)-Lactaldehyde + NADH + H+ (R02257, EC 1.1.1.77). Catalysed by lactaldehyde reductase: RTO_07870.
* (S)-Lactaldehyde <=> Methylglyoxal. (S)-Lactaldehyde + NAD+ <=> Methylglyoxal + NADH + H+ (R10715, EC 1.1.1.6). Catalysed by glycerol dehydrogenase: RTO_27640.
* Nicotinamide-beta-riboside <=> Nicotinamide. Nicotinamide-beta-riboside + Orthophosphate <=> Nicotinamide + alpha-D-Ribose 1-phosphate (R02294, EC 2.4.2.1). Catalysed by purine-nucleoside phosphorylase: RTO_23420.
* Nicotinamide-beta-riboside <=> Nicotinamide D-ribonucleotide. Nicotinamide D-ribonucleotide + H2O <=> Nicotinamide-beta-riboside + Orthophosphate (R02323, EC 3.1.3.5). Catalysed by 5'-nucleotidase / UDP-sugar diphosphatase: RTO_06770, RTO_32430.
* Nicotinamide D-ribonucleotide <=> NAD+. NAD+ + H2O <=> AMP + Nicotinamide D-ribonucleotide (R00103, EC 3.6.1.22). Catalysed by NAD+ diphosphatase: RTO_05440.
* Nicotinamide D-ribonucleotide <=> Nicotinate D-ribonucleotide. Nicotinamide D-ribonucleotide + H2O <=> Nicotinate D-ribonucleotide + Ammonia (R02322, EC 3.5.1.42). Catalysed by nicotinamide-nucleotide amidase: RTO_27560.
* L-Rhamnose <=> L-Rhamnulose (R02437, EC 5.3.1.14). Catalysed by L-rhamnose isomerase: RTO_09300.
* L-Rhamnulose <=> L-Rhamnulose 1-phosphate. ATP + L-Rhamnulose <=> ADP + L-Rhamnulose 1-phosphate (R03014, EC 2.7.1.5). Catalysed by rhamnulokinase: RTO_09310, RTO_10560.
* L-Rhamnulose 1-phosphate <=> Glycerone phosphate. L-Rhamnulose 1-phosphate <=> Glycerone phosphate + (S)-Lactaldehyde (R02263, EC 4.1.2.19). Catalysed by rhamnulose-1-phosphate aldolase: RTO_08410.
* Deoxycytidine <=> Deoxyuridine. Deoxycytidine + H2O <=> Deoxyuridine + Ammonia (R02485, EC 3.5.4.5). Catalysed by cytidine deaminase: RTO_23440.
* Deoxyuridine <=> dUMP. ATP + Deoxyuridine <=> ADP + dUMP (R02099, EC 2.7.1.21). Catalysed by thymidine kinase: RTO_27280.
* Deoxyuridine <=> dUMP. dUMP + H2O <=> Deoxyuridine + Orthophosphate (R02102, EC 3.1.3.5). Catalysed by 5'-nucleotidase / UDP-sugar diphosphatase: RTO_06770, RTO_32430.
* Deoxyuridine <=> Uracil. Deoxyuridine + Orthophosphate <=> Uracil + 2-Deoxy-D-ribose 1-phosphate (R02484, EC 2.4.2.3, 2.4.2.1). Catalysed by uridine phosphorylase: RTO_23450; purine-nucleoside phosphorylase: RTO_23420.
* (R)-S-Lactoylglutathione <=> Methylglyoxal. (R)-S-Lactoylglutathione <=> Glutathione + Methylglyoxal (R02530, EC 4.4.1.5). Catalysed by lactoylglutathione lyase: RTO_15920, RTO_22890.
* beta-D-Fructose 6-phosphate <=> alpha-D-Glucose 6-phosphate. alpha-D-Glucose 6-phosphate <=> beta-D-Fructose 6-phosphate (R02740, EC 5.3.1.9). Catalysed by glucose-6-phosphate isomerase: RTO_18990.
* 2-Deoxy-D-ribose 1-phosphate <=> 2-Deoxy-D-ribose 5-phosphate (R02749, EC 5.4.2.7). Catalysed by phosphopentomutase: RTO_23410.
* 2-Deoxy-D-ribose 5-phosphate <=> D-Glyceraldehyde 3-phosphate. 2-Deoxy-D-ribose 5-phosphate <=> D-Glyceraldehyde 3-phosphate + Acetaldehyde (R01066, EC 4.1.2.4). Catalysed by deoxyribose-phosphate aldolase: RTO_21980.
* 3-Oxoacyl-[acyl-carrier protein] <=> (3R)-3-Hydroxyacyl-[acyl-carrier protein]. (3R)-3-Hydroxyacyl-[acyl-carrier protein] + NADP+ <=> 3-Oxoacyl-[acyl-carrier protein] + NADPH + H+ (R02767, EC 1.1.1.100). Catalysed by 3-oxoacyl-[acyl-carrier protein] reductase: RTO_09190, RTO_09370, RTO_10390.
* (3R)-3-Hydroxyacyl-[acyl-carrier protein] <=> trans-2,3-Dehydroacyl-[acyl-carrier protein]. (3R)-3-Hydroxyacyl-[acyl-carrier protein] <=> trans-2,3-Dehydroacyl-[acyl-carrier protein] + H2O (R10208, EC 4.2.1.59). Catalysed by 3-hydroxyacyl-[acyl-carrier-protein] dehydratase: RTO_10360.
* UDP-N-acetylmuramoyl-L-alanine <=> UDP-N-acetylmuramoyl-L-alanyl-D-glutamate. ATP + UDP-N-acetylmuramoyl-L-alanine + D-Glutamate <=> ADP + Orthophosphate + UDP-N-acetylmuramoyl-L-alanyl-D-glutamate (R02783, EC 6.3.2.9). Catalysed by UDP-N-acetylmuramoylalanine--D-glutamate ligase: RTO_16990.
* UDP-N-acetylmuramoyl-L-alanyl-gamma-D-glutamyl-L-lysine <=> UDPMurNAc(oyl-L-Ala-D-gamma-Glu-L-Lys-D-Ala-D-Ala). ATP + UDP-N-acetylmuramoyl-L-alanyl-gamma-D-glutamyl-L-lysine + D-Alanyl-D-alanine <=> ADP + Orthophosphate + UDPMurNAc(oyl-L-Ala-D-gamma-Glu-L-Lys-D-Ala-D-Ala) (R04573, EC 6.3.2.10). Catalysed by UDP-N-acetylmuramoyl-tripeptide--D-alanyl-D-alanine ligase: RTO_06500.
* UDPMurNAc(oyl-L-Ala-D-gamma-Glu-L-Lys-D-Ala-D-Ala) <=> MurAc(oyl-L-Ala-D-gamma-Glu-L-Lys-D-Ala-D-Ala)-diphospho-undecaprenol. UDPMurNAc(oyl-L-Ala-D-gamma-Glu-L-Lys-D-Ala-D-Ala) + di-trans,poly-cis-Undecaprenyl phosphate <=> UMP + MurAc(oyl-L-Ala-D-gamma-Glu-L-Lys-D-Ala-D-Ala)-diphospho-undecaprenol (R05629, EC 2.7.8.13). Catalysed by phospho-N-acetylmuramoyl-pentapeptide-transferase: RTO_16980.
* MurAc(oyl-L-Ala-D-gamma-Glu-L-Lys-D-Ala-D-Ala)-diphospho-undecaprenol <=> Undecaprenyl-diphospho-N-acetylmuramoyl-(N-acetylglucosamine)-L-alanyl-gamma-D-glutamyl-L-lysyl-D-alanyl-D-alanine. MurAc(oyl-L-Ala-D-gamma-Glu-L-Lys-D-Ala-D-Ala)-diphospho-undecaprenol + UDP-N-acetyl-alpha-D-glucosamine <=> Undecaprenyl-diphospho-N-acetylmuramoyl-(N-acetylglucosamine)-L-alanyl-gamma-D-glutamyl-L-lysyl-D-alanyl-D-alanine + UDP (R05662, EC 2.4.1.227). Catalysed by UDP-N-acetylglucosamine--N-acetylmuramyl-(pentapeptide) pyrophosphoryl-undecaprenol N-acetylglucosamine transferase: RTO_02260.
* XTP <=> Xanthosine 5'-phosphate. XTP + H2O <=> Xanthosine 5'-phosphate + Diphosphate (R02720, EC 3.6.1.66). Catalysed by XTP/dITP diphosphohydrolase: RTO_22240.
* Pantetheine <=> Pantetheine 4'-phosphate. ATP + Pantetheine <=> ADP + Pantetheine 4'-phosphate (R02971, EC 2.7.1.33). Catalysed by type III pantothenate kinase: RTO_03440.
* 3-Mercaptolactate <=> Mercaptopyruvate. 3-Mercaptolactate + NAD+ <=> Mercaptopyruvate + NADH + H+ (R03104, EC 1.1.1.27). Catalysed by L-lactate dehydrogenase: RTO_28190.
* UDP-N-acetylmuramoyl-L-alanine <=> UDP-N-acetylmuramate. ATP + UDP-N-acetylmuramate + L-Alanine <=> ADP + Orthophosphate + UDP-N-acetylmuramoyl-L-alanine (R03193, EC 6.3.2.8). Catalysed by UDP-N-acetylmuramate--alanine ligase: RTO_14700.
* O-Acetyl-L-homoserine <=> L-Cystathionine. O-Acetyl-L-homoserine + L-Cysteine <=> L-Cystathionine + Acetate (R03217, EC 2.5.1.48). Catalysed by cystathionine gamma-synthase: RTO_31710.
* 2-Carboxy-2,5-dihydro-5-oxofuran-2-acetate <=> 2-Oxo-2,3-dihydrofuran-5-acetate. 2-Carboxy-2,5-dihydro-5-oxofuran-2-acetate <=> 2-Oxo-2,3-dihydrofuran-5-acetate + CO2 (R03470, EC 4.1.1.44). Catalysed by 4-carboxymuconolactone decarboxylase: RTO_28030.
* Carbamate <=> Carbamoyl phosphate. ATP + Carbamate <=> ADP + Carbamoyl phosphate (R01395, EC 2.7.2.2, 6.3.5.5). Catalysed by carbamate kinase: RTO_06530, RTO_24200; carbamoyl-phosphate synthase large subunit: RTO_26230, RTO_27210; carbamoyl-phosphate synthase small subunit: RTO_26220.
* D-Allose 6-phosphate <=> D-Allulose 6-phosphate (R09030, EC 5.3.1.6). Catalysed by ribose 5-phosphate isomerase B: RTO_05740.
* D-Allulose 6-phosphate <=> D-Fructose 6-phosphate (R09031, EC 5.1.3.-). Catalysed by D-allulose-6-phosphate 3-epimerase: RTO_25400.
* Hydrogen selenide <=> Selenophosphoric acid. ATP + Hydrogen selenide + H2O <=> AMP + Selenophosphoric acid + Orthophosphate (R03595, EC 2.7.9.3). Catalysed by selenide, water dikinase: RTO_10040.
* Glutaminyl-tRNA <=> L-Glutamine. ATP + L-Glutamine + tRNA(Gln) <=> AMP + Diphosphate + Glutaminyl-tRNA (R03652, EC 6.1.1.18). Catalysed by glutaminyl-tRNA synthetase: RTO_18660.
* Glutaminyl-tRNA <=> L-Glutamyl-tRNA(Gln). Glutaminyl-tRNA + L-Glutamate + Orthophosphate + ADP <=> L-Glutamyl-tRNA(Gln) + L-Glutamine + ATP + H2O (R03905, EC 6.3.5.7). Catalysed by aspartyl-tRNA(Asn)/glutamyl-tRNA(Gln) amidotransferase subunit A: RTO_10200; aspartyl-tRNA(Asn)/glutamyl-tRNA(Gln) amidotransferase subunit B: RTO_10190; aspartyl-tRNA(Asn)/glutamyl-tRNA(Gln) amidotransferase subunit C: RTO_10210.
* alpha-D-Galactosyl-(1->4)-beta-D-galactosyl-(1->4)-beta-D-glucosyl-(1<->1)-ceramide <=> Lactosylceramide. alpha-D-Galactosyl-(1->4)-beta-D-galactosyl-(1->4)-beta-D-glucosyl-(1<->1)-ceramide + H2O <=> D-Galactose + Lactosylceramide (R03618, EC 3.2.1.22). Catalysed by alpha-galactosidase: RTO_02770, RTO_13840, RTO_25230.
* L-Selenocysteine <=> L-Selenocystathionine. O-Phosphorylhomoserine + L-Selenocysteine <=> L-Selenocystathionine + Orthophosphate (R04944, EC 2.5.1.48). Catalysed by cystathionine gamma-synthase: RTO_31710.
* L-Selenocystathionine <=> Selenohomocysteine. L-Selenocystathionine + H2O <=> Selenohomocysteine + Ammonia + Pyruvate (R04941, EC 4.4.1.13). Catalysed by cysteine-S-conjugate beta-lyase: RTO_16260, RTO_31720.
* Selenohomocysteine <=> L-Selenomethionine. Selenohomocysteine + 5-Methyltetrahydropteroyltri-L-glutamate <=> L-Selenomethionine + Tetrahydropteroyltri-L-glutamate (R09365, EC 2.1.1.13). Catalysed by 5-methyltetrahydrofolate--homocysteine methyltransferase: RTO_19850.
* L-Selenomethionine <=> Selenomethionyl-tRNA(Met). ATP + L-Selenomethionine + tRNA(Met) <=> AMP + Diphosphate + Selenomethionyl-tRNA(Met) (R04773, EC 6.1.1.10). Catalysed by methionyl-tRNA synthetase: RTO_31850.
* L-Selenocysteine <=> L-Selenocystathionine. O-Succinyl-L-homoserine + L-Selenocysteine <=> L-Selenocystathionine + Succinate (R04946, EC 2.5.1.48). Catalysed by cystathionine gamma-synthase: RTO_31710.
* trans-3-Chloroallyl aldehyde <=> trans-3-Chloro-2-propene-1-ol. trans-3-Chloro-2-propene-1-ol + NAD+ <=> trans-3-Chloroallyl aldehyde + NADH + H+ (R05233, EC 1.1.1.1). Catalysed by acetaldehyde dehydrogenase / alcohol dehydrogenase: RTO_09610.
* cis-3-Chloroallyl aldehyde <=> cis-3-Chloro-2-propene-1-ol. cis-3-Chloro-2-propene-1-ol + NAD+ <=> cis-3-Chloroallyl aldehyde + NADH + H+ (R05234, EC 1.1.1.1). Catalysed by acetaldehyde dehydrogenase / alcohol dehydrogenase: RTO_09610.
* Cobalt-precorrin 3 <=> Cobalt-precorrin 4. Cobalt-precorrin 3 + S-Adenosyl-L-methionine <=> Cobalt-precorrin 4 + S-Adenosyl-L-homocysteine (R05809, EC 2.1.1.131). Catalysed by precorrin-3B C17-methyltransferase / cobalt-factor III methyltransferase: RTO_03970.
* L-Allothreonine <=> Glycine. L-Allothreonine <=> Glycine + Acetaldehyde (R06171, EC 4.1.2.48). Catalysed by threonine aldolase: RTO_26860.
* Linamarin <=> Acetone cyanohydrin. Linamarin + H2O <=> Acetone cyanohydrin + beta-D-Glucose (R10040, EC 3.2.1.21). Catalysed by beta-glucosidase: RTO_24470, RTO_25150.
* Maltose 6'-phosphate <=> Maltose. Maltose 6'-phosphate + H2O <=> Maltose + Orthophosphate (R10486, EC 3.1.3.90). Catalysed by maltose 6'-phosphate phosphatase: RTO_00210.
* Propan-2-ol <=> Acetone. Propan-2-ol + NAD+ <=> Acetone + NADH + H+ (R10703, EC 1.1.1.-). Catalysed by alcohol dehydrogenase: RTO_27820.
* Propane-1,2-diol <=> Hydroxyacetone. Propane-1,2-diol + NAD+ <=> Hydroxyacetone + NADH + H+ (R10717, EC 1.1.1.6). Catalysed by glycerol dehydrogenase: RTO_27640.
* Isomaltose <=> D-Glucose. Isomaltose + H2O <=> alpha-D-Glucose + D-Glucose (R01718, EC 3.2.1.10). Catalysed by oligo-1,6-glucosidase: RTO_02700, RTO_06750, RTO_32330.
* Acyl-[acyl-carrier protein] <=> Acyl phosphate. Acyl-[acyl-carrier protein] + Orthophosphate <=> Acyl phosphate + Acyl-carrier protein (R12240, EC 2.3.1.274). Catalysed by phosphate acyltransferase: RTO_17710.
* Daidzin <=> Daidzein. Daidzin + H2O <=> Daidzein + beta-D-Glucose (R13051, EC 3.2.1.21). Catalysed by beta-glucosidase: RTO_24470, RTO_25150.
* Acyl-[acyl-carrier protein] + Malonyl-[acyl-carrier protein] <=> 3-Oxoacyl-[acyl-carrier protein] + CO2 + Acyl-carrier protein (R02768, EC 2.3.1.179). Catalysed by 3-oxoacyl-[acyl-carrier-protein] synthase II: RTO_10380.

[Other genes on the map]
* RTO_06060: hypothetical protein [K02107]
* RTO_06250: ATP synthase F0 subcomplex A subunit [K02108]
* RTO_06240: ATP synthase F0 subcomplex C subunit [K02110]
* RTO_06190: ATP synthase F1 subcomplex beta subunit [K02112; EC 7.1.2.2, 7.2.2.1]
* RTO_06220: ATP synthase, F1 delta subunit [K02113]
* RTO_06180: ATP synthase F1 subcomplex epsilon subunit [K02114]
* RTO_06200: ATP synthase, F1 gamma subunit [K02115]
* RTO_06000: Archaeal/vacuolar-type H+-ATPase subunit A [K02117; EC 7.1.2.2, 7.2.2.1]
* RTO_05990: Archaeal/vacuolar-type H+-ATPase subunit B [K02118]
* RTO_23010: Archaeal/vacuolar-type H+-ATPase subunit B [K02118]
* RTO_22950: Archaeal/vacuolar-type H+-ATPase subunit C [K02119]
* RTO_23020: H(+)-transporting ATP synthase, vacuolar type, subunit D [K02120]
* RTO_06030: Archaeal/vacuolar-type H+-ATPase subunit E [K02121]
* RTO_06010: Archaeal/vacuolar-type H+-ATPase subunit F [K02122]
* RTO_22980: Archaeal/vacuolar-type H+-ATPase subunit F [K02122]
* RTO_06050: Archaeal/vacuolar-type H+-ATPase subunit I [K02123]
* RTO_22960: Archaeal/vacuolar-type H+-ATPase subunit I [K02123]
* RTO_06040: ATP synthase subunit C. [K02124]
* RTO_22970: ATP synthase subunit C. [K02124]
* RTO_10490: Fucose dissimilation pathway protein FucU [K02431; EC 5.1.3.29]
* RTO_00330: glucosamine-6-phosphate isomerase [K02564; EC 3.5.99.6]
* RTO_23790: glucosamine-6-phosphate isomerase [K02564; EC 3.5.99.6]
* RTO_20390: Cell division protein FtsI/penicillin-binding protein 2 [K05364]
* RTO_01620: D-alanyl-D-alanine carboxypeptidase [K07258; EC 3.4.16.4]
* RTO_21390: D-alanyl-D-alanine carboxypeptidase [K07258; EC 3.4.16.4]
* RTO_21940: D-alanyl-D-alanine carboxypeptidase [K07258; EC 3.4.16.4]
* RTO_21990: D-alanyl-D-alanine carboxypeptidase [K07258; EC 3.4.16.4]
* RTO_06150: D-alanyl-D-alanine carboxypeptidase [K07260; EC 3.4.17.14]
* RTO_28150: D-alanyl-D-alanine carboxypeptidase [K07260; EC 3.4.17.14]
* RTO_16960: Cell division protein FtsI/penicillin-binding protein 2 [K08384]

The pathway described above: Metabolic pathways - Ruminococcus torques
KEGG pathway rto01100

[Modules complete in this genome]
* Lysine biosynthesis, DAP dehydrogenase pathway, aspartate => lysine (M00526)
* Serine biosynthesis, glycerate-3P => serine (M00020)
* Cysteine biosynthesis, serine => cysteine (M00021)
* Tryptophan biosynthesis, chorismate => tryptophan (M00023)
* Histidine biosynthesis, PRPP => histidine (M00026)
* Ornithine biosynthesis, glutamate => ornithine (M00028)
* De novo pyrimidine biosynthesis, glutamine (+ PRPP) => UMP (M00051)
* beta-Oxidation, acyl-CoA synthesis (M00086)
* C1-unit interconversion, prokaryotes (M00140)
* Citrate cycle, first carbon oxidation, oxaloacetate => 2-oxoglutarate (M00010)
* Glycolysis, core module involving three-carbon compounds (M00002)
* Gluconeogenesis, oxaloacetate => fructose-6P (M00003)
* PRPP biosynthesis, ribose-5P => PRPP (M00005)
* Glycolysis (Embden-Meyerhof pathway), glucose => pyruvate (M00001)
* Pentose phosphate pathway, non-oxidative phase, fructose-6P => ribose-5P (M00007)
* Proline biosynthesis, glutamate => proline (M00015)
* Methionine biosynthesis, aspartate => homoserine => methionine (M00017)
* Threonine biosynthesis, aspartate => homoserine => threonine (M00018)
* Coenzyme A biosynthesis, pantothenate => CoA (M00120)
* Cobalamin biosynthesis, cobyrinate a,c-diamide => cobalamin (M00122)
* Biotin biosynthesis, pimeloyl-ACP/CoA => biotin (M00123)
* Galactose degradation, Leloir pathway, galactose => alpha-D-glucose-1P (M00632)
* UDP-Gal biosynthesis, Gal => UDP-Gal (M00554)
* V/A-type ATPase, prokaryotes (M00159)
* Biotin biosynthesis, BioW pathway, pimelate => pimeloyl-CoA => biotin (M00577)
* Phosphate acetyltransferase-acetate kinase pathway, acetyl-CoA => acetate (M00579)
* Leucine biosynthesis, 2-oxoisovalerate => 2-oxoisocaproate (M00432)
* Fatty acid biosynthesis, elongation (M00083)
* Pyruvate oxidation, pyruvate => acetyl-CoA (M00307)
* Phosphatidylethanolamine (PE) biosynthesis, PA => PS => PE (M00093)
* Arginine biosynthesis, ornithine => arginine (M00844)
* dTDP-L-Rha biosynthesis, Glc-1P => dTDP-L-Rha (M00793)
* Glycogen biosynthesis, glucose-1P => glycogen/starch (M00854)
* Guanine ribonucleotide degradation, GMP => Urate (M00959)
* UDP-GlcNAc biosynthesis, prokaryotes, Fru-6P => UDP-GlcNAc (M00909)
* Adenine ribonucleotide degradation, AMP => Urate (M00958)
* Pyridoxal phosphate biosynthesis, R5P + glyceraldehyde-3P + glutamine => pyridoxal-P (M00916)
* Thiamine salvage pathway, HMP/HET => TMP (M00899)
* UDP-MurNAc biosynthesis, Fru-6P => UDP-MurNAc (M00995)
* PreQ1 biosynthesis, GTP => 7-Aminomethyl-7-deazaguanine (M00988)
* UDP-Galf biosynthesis, UDP-Glc => UDP-Galf (M01004)
* GDP-L-Fuc biosynthesis, L-Fuc => GDP-L-Fuc (M01001)
